378_genome (pavan-kumar-s/community_modelling): pyruvate fermentation to butanoate
Organism: an organism or community that the file does not name
3 reactions and 5 genes.

1. pyruvate ferredoxin oxidoreductase (rxn05938_c0), EC 1.2.7.1
   CO2 + H+ + Acetyl-CoA + 2 Reducedferredoxin <=> Pyruvate + CoA + 2 Oxidizedferredoxin  (cytosol)
   Genes: NODE_1_24034_27555

2. 2-oxobutanoate:ferredoxin 2-oxidoreductase (CoA-propionylating) (rxn05940_c0), EC 1.2.7.7
   CoA + 2-Oxobutyrate + 2 Oxidizedferredoxin => CO2 + H+ + Propionyl-CoA + 2 Reducedferredoxin  (cytosol)
   Genes: NODE_1_1213103_1214176 and NODE_1_1214371_1215132 and NODE_1_1215154_1215693

3. Butyryl-CoA dehydrogenase (Etf complex) (rxn90001_c0), EC 1.3.1.109
   2 NADH + Crotonyl-CoA + 2 Oxidizedferredoxin => 2 NAD + Butyryl-CoA + 2 Reducedferredoxin  (cytosol)
   Genes: NODE_1_1596134_1597135